# Arginine and proline metabolism - Enterococcus faecalis OG1RF
KEGG pathway efi00330
Organism: Enterococcus faecalis OG1RF (Prokaryotes > Bacteria > Bacilli > Enterococcus)
Derived from the reference map by orthology, which does not show that the pathway is active here.
Class: Metabolism > Amino acid metabolism

[Proline biosynthesis, glutamate => proline (module M00015, complete in this genome)]
1. L-Glutamate => L-Glutamyl 5-phosphate. ATP + L-Glutamate <=> ADP + L-Glutamyl 5-phosphate (R00239, EC 2.7.2.11). Catalysed by glutamate 5-kinase: proB (OG1RF_10037).
2. L-Glutamyl 5-phosphate => L-Glutamate 5-semialdehyde. L-Glutamate 5-semialdehyde + Orthophosphate + NADP+ <=> L-Glutamyl 5-phosphate + NADPH + H+ (R03313, EC 1.2.1.41). Catalysed by glutamate-5-semialdehyde dehydrogenase: proA (OG1RF_10036).
3. L-Glutamate 5-semialdehyde <=> (S)-1-Pyrroline-5-carboxylate. L-Glutamate 5-semialdehyde <=> (S)-1-Pyrroline-5-carboxylate + H2O (R03314). Non-enzymatic.
4. (S)-1-Pyrroline-5-carboxylate <=> L-Proline. L-Proline + NADP+ <=> (S)-1-Pyrroline-5-carboxylate + NADPH + H+ (R01251, EC 1.5.1.2). Catalysed by pyrroline-5-carboxylate reductase: OG1RF_10686, OG1RF_11855.

[Further reactions]
  N4-Acetylaminobutanal => 4-Acetamidobutanoate. N4-Acetylaminobutanal + NAD+ + H2O <=> 4-Acetamidobutanoate + NADH + H+ (R05050, EC 1.2.1.3). Catalysed by aldehyde dehydrogenase (NAD+): aldA (OG1RF_10198).
  (S)-1-Pyrroline-5-carboxylate <=> L-Proline. L-Proline + NAD+ <=> (S)-1-Pyrroline-5-carboxylate + NADH + H+ (R01248, EC 1.5.1.2). Catalysed by pyrroline-5-carboxylate reductase: OG1RF_10686, OG1RF_11855.
  4-Guanidinobutanamide => 4-Guanidinobutanoate. 4-Guanidinobutanamide + H2O <=> 4-Guanidinobutanoate + Ammonia (R03180, EC 3.5.1.4). Catalysed by amidase: OG1RF_10473, nylA (OG1RF_12265).
  Agmatine => N-Carbamoylputrescine. Agmatine + H2O <=> N-Carbamoylputrescine + Ammonia (R01416, EC 3.5.3.12). Catalysed by agmatine deiminase: aguA (OG1RF_10471).
  4-Aminobutyraldehyde => 4-Aminobutanoate. 4-Aminobutyraldehyde + NADP+ + H2O <=> 4-Aminobutanoate + NADPH + H+ (R01986, EC 1.2.1.3). Catalysed by aldehyde dehydrogenase (NAD+): aldA.
  4-Aminobutyraldehyde => 4-Aminobutanoate. 4-Aminobutyraldehyde + NAD+ + H2O <=> 4-Aminobutanoate + NADH + H+ (R02549, EC 1.2.1.3). Catalysed by aldehyde dehydrogenase (NAD+): aldA.
  Putrescine => N-Acetylputrescine. Acetyl-CoA + Putrescine <=> CoA + N-Acetylputrescine (R01154, EC 2.3.1.57). Catalysed by diamine N-acetyltransferase: bltD (OG1RF_10865).
  Creatinine => N-Methylhydantoin. Creatinine + H2O <=> N-Methylhydantoin + Ammonia (R02922, EC 3.5.4.21). Catalysed by cytosine/creatinine deaminase: atzC (OG1RF_10278).
  L-1-Pyrroline-3-hydroxy-5-carboxylate => Hydroxyproline. Hydroxyproline + NAD+ <=> L-1-Pyrroline-3-hydroxy-5-carboxylate + NADH + H+ (R03291, EC 1.5.1.2). Catalysed by pyrroline-5-carboxylate reductase: OG1RF_10686, OG1RF_11855.
  L-1-Pyrroline-3-hydroxy-5-carboxylate => Hydroxyproline. Hydroxyproline + NADP+ <=> L-1-Pyrroline-3-hydroxy-5-carboxylate + NADPH + H+ (R03293, EC 1.5.1.2). Catalysed by pyrroline-5-carboxylate reductase: OG1RF_10686, OG1RF_11855.

[Modules complete in this genome]
  Proline biosynthesis, glutamate => proline (M00015)
